AGORA2 Staphylococcus aureus M0029: Transport, extracellular (part 1 of 2)
Organism: Staphylococcus aureus M0029
188 reactions and 144 genes.

reaction | equation | compartment | EC | gene rule | PMID
2-Oxobutanoate transport via proton symport, reversible | 2-Oxobutanoate [extracellular space] + H+ [extracellular space] <=> 2-Oxobutanoate [cytosol] + H+ [cytosol] | several | - | - | -
Acetaldehyde Reversible Transport | Acetaldehyde [extracellular space] <=> Acetaldehyde [cytosol] | several | - | - | -
N-Acetyl-D-glucosamine transport via PEP:Pyr PTS | N-acetyl-D-glucosamine [extracellular space] + Phosphoenolpyruvate [cytosol] => N-acetyl-D-glucosamine 6-phosphate(2-) [cytosol] + Pyruvate [cytosol] | several | 2.7.1.69 | (SWE_RS16480 or SWE_RS09950) and SWE_RS06820 and unknown gene and (SWE_RS16480 or SWE_RS09950) | -
N-acetylneuraminic acid uptake via ABC transporter | N-acetylneuraminate [extracellular space] + ATP [cytosol] + H2O [cytosol] => N-acetylneuraminate [cytosol] + ADP [cytosol] + H+ [cytosol] + phosphate [cytosol] | several | - | - | -
R acetoin diffusion | (R)-Acetoin [extracellular space] <=> (R)-Acetoin [cytosol] | several | - | - | -
acetate transporter | Acetate [extracellular space] <=> Acetate [cytosol] | several | - | - | -
Adenosine Transport Cnt3 | Adenosine [extracellular space] + H+ [extracellular space] <=> Adenosine [cytosol] + H+ [cytosol] | several | - | SWE_RS04170 | -
2-oxoglutarate reversible transport via symport | 2-Oxoglutarate [extracellular space] + H+ [extracellular space] <=> 2-Oxoglutarate [cytosol] + H+ [cytosol] | several | - | SWE_RS15130 | -
L-alanyl-L-aspartate transport via ABC system | L-alanyl-L-aspartate [extracellular space] + ATP [cytosol] + H2O [cytosol] => ADP [cytosol] + L-alanyl-L-aspartate [cytosol] + H+ [cytosol] + phosphate [cytosol] | several | - | (SWE_RS06385 or SWE_RS06365) or (SWE_RS06355 or SWE_RS06395) or (SWE_RS06380 or SWE_RS06360) or SWE_RS14010 or (SWE_RS06375 or SWE_RS06370 or SWE_RS16340) | -
L-alanyl-L-glutamine transport via ABC system | L-alanyl-L-glutamine [extracellular space] + ATP [cytosol] + H2O [cytosol] => ADP [cytosol] + L-alanyl-L-glutamine [cytosol] + H+ [cytosol] + phosphate [cytosol] | several | - | (SWE_RS06385 or SWE_RS06365) or (SWE_RS06355 or SWE_RS06395) or (SWE_RS06380 or SWE_RS06360) or SWE_RS14010 or (SWE_RS16340 or SWE_RS06375 or SWE_RS06370) | -
L-alanyl-L-glutamate transport via ABC system | L-alanyl-L-glutamate [extracellular space] + ATP [cytosol] + H2O [cytosol] => ADP [cytosol] + L-alanyl-L-glutamate [cytosol] + H+ [cytosol] + phosphate [cytosol] | several | - | (SWE_RS06385 or SWE_RS06365) or (SWE_RS06355 or SWE_RS06395) or (SWE_RS06360 or SWE_RS06380) or SWE_RS14010 or (SWE_RS16340 or SWE_RS06370 or SWE_RS06375) | -
L-alanylglycine transport via ABC system | L-alanylglycine [extracellular space] + ATP [cytosol] + H2O [cytosol] => ADP [cytosol] + L-alanylglycine [cytosol] + H+ [cytosol] + phosphate [cytosol] | several | - | (SWE_RS06365 or SWE_RS06385) or (SWE_RS06395 or SWE_RS06355) or (SWE_RS06380 or SWE_RS06360) or SWE_RS14010 or (SWE_RS16340 or SWE_RS06370 or SWE_RS06375) | -
L-alanyl-L-histidine transport via ABC system | L-alanyl-L-histidine [extracellular space] + ATP [cytosol] + H2O [cytosol] => ADP [cytosol] + L-alanyl-L-histidine [cytosol] + H+ [cytosol] + phosphate [cytosol] | several | - | (SWE_RS06365 or SWE_RS06385) or (SWE_RS06395 or SWE_RS06355) or (SWE_RS06360 or SWE_RS06380) or SWE_RS14010 or (SWE_RS06375 or SWE_RS06370 or SWE_RS16340) | -
L-alanyl-L-leucine transport via ABC system | L-alanyl-L-leucine [extracellular space] + ATP [cytosol] + H2O [cytosol] => ADP [cytosol] + L-alanyl-L-leucine [cytosol] + H+ [cytosol] + phosphate [cytosol] | several | - | (SWE_RS06385 or SWE_RS06365) or (SWE_RS06395 or SWE_RS06355) or (SWE_RS06380 or SWE_RS06360) or SWE_RS14010 or (SWE_RS06375 or SWE_RS06370 or SWE_RS16340) | -
Transport of Alanine via Pat4 | L-alanine [extracellular space] <=> L-alanine [cytosol] | several | - | 1157005.3.1148.peg or 1157005.3.1927.peg | -
L-alanyl-L-threonine transport via ABC system | L-alanyl-L-threonine [extracellular space] + ATP [cytosol] + H2O [cytosol] => ADP [cytosol] + L-alanyl-L-threonine [cytosol] + H+ [cytosol] + phosphate [cytosol] | several | - | (SWE_RS06365 or SWE_RS06385) or (SWE_RS06355 or SWE_RS06395) or (SWE_RS06360 or SWE_RS06380) or SWE_RS14010 or (SWE_RS16340 or SWE_RS06370 or SWE_RS06375) | -
L-alanine transport in via proton symport | L-alanine [extracellular space] + H+ [extracellular space] => L-alanine [cytosol] + H+ [cytosol] | several | - | SWE_RS08175 | -
Alanine-Sodium Symporter | L-alanine [extracellular space] + Sodium [extracellular space] => L-alanine [cytosol] + Sodium [cytosol] | several | - | SWE_RS06475 | -
arbutin transport via PEP:Pyr PTS | Arbutin [extracellular space] + Phosphoenolpyruvate [cytosol] => Arbutin 6-phosphate [cytosol] + Pyruvate [cytosol] | several | - | SWE_RS06820 and unknown genes | -
L-arabinose transport via ABC system | L-arabinose [extracellular space] + ATP [cytosol] + H2O [cytosol] => ADP [cytosol] + L-arabinose [cytosol] + H+ [cytosol] + phosphate [cytosol] | several | 3.6.3.17 | SWE_RS16225 | -
L-arginine transport via ABC system | L-arginine [extracellular space] + ATP [cytosol] + H2O [cytosol] => ADP [cytosol] + L-arginine [cytosol] + H+ [cytosol] + phosphate [cytosol] | several | 3.6.3.21 | 1157005.3.1305_30.peg | -
Y+Lat2 Utilized Transport | L-arginine [extracellular space] + Ornithine [cytosol] <=> L-arginine [cytosol] + Ornithine [extracellular space] | several | - | 1157005.3.2118.peg or 1157005.3.2261.peg or 1157005.3.623.peg | -
arsenobetaine transport in via ABC system | Arsenobetaine [extracellular space] + ATP [cytosol] + H2O [cytosol] => ADP [cytosol] + Arsenobetaine [cytosol] + H+ [cytosol] + phosphate [cytosol] | several | - | unknown gene and SWE_RS05155 and unknown gene | -
arsenobetaine transport in via proton symport | Arsenobetaine [extracellular space] + H+ [extracellular space] <=> Arsenobetaine [cytosol] + H+ [cytosol] | several | - | SWE_RS12315 or SWE_RS08140 | -
arsenite transport via diffusion | arsenite [extracellular space] <=> arsenite [cytosol] | several | - | SWE_RS10175 | -
Arsenate transport via permease | arsenate [extracellular space] <=> arsenate [cytosol] | several | - | SWE_RS10175 | -
L-aspartate reversible transport via proton symport | L-aspartate [extracellular space] + H+ [extracellular space] <=> L-aspartate [cytosol] + H+ [cytosol] | several | - | SWE_RS13600 | -
Biotin transport via ABC system | ATP [cytosol] + Biotin [extracellular space] + H2O [cytosol] => ADP [cytosol] + Biotin [cytosol] + H+ [cytosol] + phosphate [cytosol] | several | - | - | -
Benzamide transport via proton symport | Benzamide [extracellular space] + H+ [extracellular space] <=> Benzamide [cytosol] + H+ [cytosol] | several | - | - | -
beta-glucuronidase reaction product export Benzoate | benzoate [cytosol] => benzoate [extracellular space] | several | - | - | -
Calcium transport via proton antiport, irreversible | calcium(2+) [extracellular space] + H+ [cytosol] => calcium(2+) [cytosol] + H+ [extracellular space] | several | - | - | -
cadmium transport out via ABC system | ATP [cytosol] + Cadmium [cytosol] + H2O [cytosol] => ADP [cytosol] + Cadmium [extracellular space] + H+ [cytosol] + phosphate [cytosol] | several | 3.6.3.3, 3.6.3.46 | SWE_RS14450 | -
L-cysteinylglycine transport via ABC system | ATP [cytosol] + L-cysteinylglycine [extracellular space] + H2O [cytosol] => ADP [cytosol] + L-cysteinylglycine [cytosol] + H+ [cytosol] + phosphate [cytosol] | several | - | (SWE_RS06385 or SWE_RS06365) or (SWE_RS06395 or SWE_RS06355) or (SWE_RS06360 or SWE_RS06380) or SWE_RS14010 or (SWE_RS06370 or SWE_RS06375 or SWE_RS16340) | -
choline transport via ABC system | ATP [cytosol] + Choline [extracellular space] + H2O [cytosol] => ADP [cytosol] + Choline [cytosol] + H+ [cytosol] + phosphate [cytosol] | several | - | (SWE_RS13920 and SWE_RS13915 and SWE_RS13910 and SWE_RS13905) or SWE_RS05160 | -
choline transport via proton symport, reversible | Choline [extracellular space] + H+ [extracellular space] <=> Choline [cytosol] + H+ [cytosol] | several | - | SWE_RS14735 | -
Choline ABC transport | ATP [cytosol] + Choline sulfate [extracellular space] + H2O [cytosol] => ADP [cytosol] + Choline sulfate [cytosol] + H+ [cytosol] + phosphate [cytosol] | several | - | SWE_RS13905 and SWE_RS13910 and SWE_RS13915 and SWE_RS13920 | -
CO2 Transporter via Diffusion | CO2 [extracellular space] <=> CO2 [cytosol] | several | - | - | -
cobalt transport in/out via permease (no H+) | Co2+ [cytosol] <=> Co2+ [extracellular space] | several | - | SWE_RS13570 or SWE_RS13420 | -
L-carnitine transport via ABC system | ATP [cytosol] + L-Carnitine [extracellular space] + H2O [cytosol] => ADP [cytosol] + L-Carnitine [cytosol] + H+ [cytosol] + phosphate [cytosol] | several | - | SWE_RS13920 and SWE_RS13910 and SWE_RS13915 and SWE_RS13905 | -
Crotono-betaine ABC transport | ATP [cytosol] + crotonobetaine [extracellular space] + H2O [cytosol] => ADP [cytosol] + crotonobetaine [cytosol] + H+ [cytosol] + phosphate [cytosol] | several | - | unknown gene and SWE_RS05155 and unknown gene | -
L-cysteine transport via ABC system | ATP [cytosol] + L-cysteine [extracellular space] + H2O [cytosol] => ADP [cytosol] + L-cysteine [cytosol] + H+ [cytosol] + phosphate [cytosol] | several | 3.6.3.21 | SWE_RS13750 | -
cytidine transport in via proton symport | Cytidine [extracellular space] + H+ [extracellular space] => Cytidine [cytosol] + H+ [cytosol] | several | - | SWE_RS04170 | -
Cytidine Transport in via Sodium Symport | Cytidine [extracellular space] + Sodium [extracellular space] => Cytidine [cytosol] + Sodium [cytosol] | several | - | SWE_RS16715 | -
diacetyl transport out via proton antiport | Diacetyl [cytosol] + H+ [extracellular space] => Diacetyl [extracellular space] + H+ [cytosol] | several | - | - | -
deoxyadenosine transport in via proton symport reversible | 2-deoxyadenosine [extracellular space] + H+ [extracellular space] <=> 2-deoxyadenosine [cytosol] + H+ [cytosol] | several | - | unknown gene and SWE_RS04170 | -
D-Alanine Transport via Proton Symport | D-alanine [extracellular space] + H+ [extracellular space] <=> D-alanine [cytosol] + H+ [cytosol] | several | - | (SWE_RS13870 or SWE_RS09805) or SWE_RS08175 or ((SWE_RS13870 or SWE_RS09805) and unknown gene) | -
deoxycytidine transport in via proton symport reversible | Deoxycytidine [extracellular space] + H+ [extracellular space] <=> Deoxycytidine [cytosol] + H+ [cytosol] | several | - | SWE_RS04170 | -
Gemcitabine (2,2-difluorodeoxycytidine) Purine nucleoside ABC transporter | ATP [cytosol] + Gemcitabine [extracellular space] + H2O [cytosol] => ADP [cytosol] + Gemcitabine [cytosol] + H+ [cytosol] + phosphate [cytosol] | several | - | - | -
2,2-Difluorodeoxyuridine export | 2,2-Difluorodeoxyuridine [cytosol] => 2,2-Difluorodeoxyuridine [extracellular space] | several | - | - | -
deoxyguanosine transport in via proton symport | Deoxyguanosine [extracellular space] + H+ [extracellular space] => Deoxyguanosine [cytosol] + H+ [cytosol] | several | - | SWE_RS04170 | -
deoxyinosine transport in via proton symport | Deoxyinosine [extracellular space] + H+ [extracellular space] => Deoxyinosine [cytosol] + H+ [cytosol] | several | - | SWE_RS04170 | -
Deoxyribose transport via ABC system | ATP [cytosol] + 2-deoxy-D-ribose [extracellular space] + H2O [cytosol] => ADP [cytosol] + 2-deoxy-D-ribose [cytosol] + H+ [cytosol] + phosphate [cytosol] | several | - | unknown genes and SWE_RS16500 | -
d_Serine transport via proton symport | H+ [extracellular space] + D-serine [extracellular space] <=> H+ [cytosol] + D-serine [cytosol] | several | - | SWE_RS13870 or SWE_RS09805 | -
deoxyuridine transport in via proton symport | Deoxyuridine [extracellular space] + H+ [extracellular space] => Deoxyuridine [cytosol] + H+ [cytosol] | several | - | SWE_RS04170 | -
D-Lactate Transport via Proton Symport | H+ [extracellular space] + D-lactate [extracellular space] <=> H+ [cytosol] + D-lactate [cytosol] | several | - | - | -
ethanol reversible transport via proton symport | Ethanol [extracellular space] + H+ [extracellular space] <=> Ethanol [cytosol] + H+ [cytosol] | several | - | - | -
Fucose 1-phosphate transport via phosphate antiport | L-Fucose 1-phosphate [extracellular space] + 2 phosphate [cytosol] <=> L-Fucose 1-phosphate [cytosol] + 2 phosphate [extracellular space] | several | - | SWE_RS16265 | -
iron (II) transport via ABC system | ATP [cytosol] + Fe2+ [extracellular space] + H2O [cytosol] => ADP [cytosol] + Fe2+ [cytosol] + H+ [cytosol] + phosphate [cytosol] | several | - | SWE_RS14580 or SWE_RS14415 | -
iron (III) transport via ABC system | ATP [cytosol] + Fe3+ [extracellular space] + H2O [cytosol] => ADP [cytosol] + Fe3+ [cytosol] + H+ [cytosol] + phosphate [cytosol] | several | 3.6.3.30 | - | -
iron III transport | Fe3+ [extracellular space] => Fe3+ [cytosol] | several | - | SWE_RS16865 and SWE_RS16860 | -
Ferrichrome transport via ABC module | ATP [cytosol] + Ferrichrome [extracellular space] + H2O [cytosol] => ADP [cytosol] + Ferrichrome [cytosol] + H+ [cytosol] + phosphate [cytosol] | several | - | (SWE_RS05225 and SWE_RS05220 and (SWE_RS05215 or SWE_RS05210)) or unknown genes and SWE_RS04795) or (SWE_RS12270 and SWE_RS12265) or (SWE_RS12275 or SWE_RS15740 or SWE_RS06595) | -
iron (III) dicitrate transport via ABC system | ATP [cytosol] + 2 Citrate [extracellular space] + Fe3+ [extracellular space] + H2O [cytosol] => ADP [cytosol] + 2 Citrate [cytosol] + Fe3+ [cytosol] + H+ [cytosol] + phosphate [cytosol] | several | - | SWE_RS04610 | -
Folate Transport by ABCa11 | ATP [cytosol] + Folate [cytosol] + H2O [cytosol] => ADP [cytosol] + Folate [extracellular space] + H+ [cytosol] + phosphate [cytosol] | several | - | 1157005.3.1712_27.peg | -
formate transport in via proton symport | Formate [extracellular space] + H+ [extracellular space] <=> Formate [cytosol] + H+ [cytosol] | several | - | SWE_RS13695 or SWE_RS16675 | -
D-fructose transport via PEP:Pyr PTS | D-Fructose [extracellular space] + Phosphoenolpyruvate [cytosol] => D-Fructose 1-phosphate [cytosol] + Pyruvate [cytosol] | several | - | SWE_RS05050 and SWE_RS05050 and SWE_RS05050 and SWE_RS06820 and unknown gene | -
Glucose-6-phosphate transport via phosphate antiport | D-Glucose 6-phosphate [extracellular space] + 2 phosphate [cytosol] => D-Glucose 6-phosphate [cytosol] + 2 phosphate [extracellular space] | several | - | SWE_RS16265 | -
Galactitol transport via PEP:Pyr PTS | galactitol [extracellular space] + Phosphoenolpyruvate [cytosol] => Galactitol 1-phosphate [cytosol] + Pyruvate [cytosol] | several | - | SWE_RS16390 and SWE_RS06820 and unknown gene and SWE_RS16380 and SWE_RS16385 | -
D-galactose transport via ABC system | ATP [cytosol] + D-Galactose [extracellular space] + H2O [cytosol] => ADP [cytosol] + D-Galactose [cytosol] + H+ [cytosol] + phosphate [cytosol] | several | 3.6.3.17 | - | -
D-glucosamine transport via PEP:Pyr PTS | D-Glucosamine [extracellular space] + Phosphoenolpyruvate [cytosol] => D-Glucosamine 6-phosphate [cytosol] + Pyruvate [cytosol] | several | - | unknown gene and SWE_RS06820 | -
gbbtn[c] ABC transport | ATP [cytosol] + gamma-butyrobetaine [extracellular space] + H2O [cytosol] => ADP [cytosol] + gamma-butyrobetaine [cytosol] + H+ [cytosol] + phosphate [cytosol] | several | - | unknown genes and SWE_RS05155 | -
D-gluconate transport via proton symport, reversible | D-gluconate [extracellular space] + H+ [extracellular space] <=> D-gluconate [cytosol] + H+ [cytosol] | several | - | SWE_RS14185 | -
D-glucose transport via ABC system | ATP [cytosol] + D-glucose [extracellular space] + H2O [cytosol] => ADP [cytosol] + D-glucose [cytosol] + H+ [cytosol] + phosphate [cytosol] | several | 3.6.3.17 | SWE_RS16225 | -
D-glucose transport via PEP:Pyr PTS | D-glucose [extracellular space] + Phosphoenolpyruvate [cytosol] => D-Glucose 6-phosphate [cytosol] + Pyruvate [cytosol] | several | - | ((SWE_RS16105 or SWE_RS14355) and (SWE_RS08495 or SWE_RS16105 or SWE_RS14355) and (SWE_RS14355 or SWE_RS16105)) or (unknown gene and SWE_RS06820 and (SWE_RS08495 or SWE_RS16105 or SWE_RS14355) and (SWE_RS14355 or SWE_RS16105) and (SWE_RS14355 or SWE_RS16105)) or (SWE_RS16365 and SWE_RS16365) | -
L-glutamine transport via ABC system | ATP [cytosol] + L-glutamine [extracellular space] + H2O [cytosol] => ADP [cytosol] + L-glutamine [cytosol] + H+ [cytosol] + phosphate [cytosol] | several | 3.6.3.21 | 1157005.3.1304_24.peg | -
L-glutamate transport via ABC system | ATP [cytosol] + L-glutamate [extracellular space] + H2O [cytosol] => ADP [cytosol] + L-glutamate [cytosol] + H+ [cytosol] + phosphate [cytosol] | several | 3.6.3.21 | SWE_RS10620 | -
L-glutamate transport via proton symport, reversible | L-glutamate [extracellular space] + H+ [extracellular space] <=> L-glutamate [cytosol] + H+ [cytosol] | several | - | SWE_RS13600 | -
Glycyl-L-asparagine transport via ABC system | ATP [cytosol] + Glycyl-L-asparagine [extracellular space] + H2O [cytosol] => ADP [cytosol] + Glycyl-L-asparagine [cytosol] + H+ [cytosol] + phosphate [cytosol] | several | - | (SWE_RS06365 or SWE_RS06385) or (SWE_RS06355 or SWE_RS06395) or (SWE_RS06360 or SWE_RS06380) or SWE_RS14010 or (SWE_RS06375 or SWE_RS06370 or SWE_RS16340) | -
Glycyl-L-aspartate transport via ABC system | ATP [cytosol] + Glycyl-L-aspartate [extracellular space] + H2O [cytosol] => ADP [cytosol] + Glycyl-L-aspartate [cytosol] + H+ [cytosol] + phosphate [cytosol] | several | - | (SWE_RS06385 or SWE_RS06365) or (SWE_RS06355 or SWE_RS06395) or (SWE_RS06380 or SWE_RS06360) or SWE_RS14010 or (SWE_RS06370 or SWE_RS06375 or SWE_RS16340) | -
Glycine betaine transport via ABC system | ATP [cytosol] + glycine betaine [extracellular space] + H2O [cytosol] => ADP [cytosol] + glycine betaine [cytosol] + H+ [cytosol] + phosphate [cytosol] | several | - | (unknown gene and SWE_RS05155 and unknown gene) or SWE_RS05155 | -
Glycine betaine transport via proton symport, reversible | glycine betaine [extracellular space] + H+ [extracellular space] <=> glycine betaine [cytosol] + H+ [cytosol] | several | - | SWE_RS12315 or SWE_RS08140 | -
glycerol-3-phosphate transport in via proton symport irreversible | Glycerol 3-phosphate [extracellular space] + H+ [extracellular space] => Glycerol 3-phosphate [cytosol] + H+ [cytosol] | several | - | SWE_RS16830 | -
Gly-Cys ABC transporter | ATP [cytosol] + Gly-Cys [extracellular space] + H2O [cytosol] => ADP [cytosol] + Gly-Cys [cytosol] + H+ [cytosol] + phosphate [cytosol] | several | - | (SWE_RS06365 or SWE_RS06385) or (SWE_RS06395 or SWE_RS06355) or (SWE_RS06360 or SWE_RS06380) or SWE_RS14010 or (SWE_RS16340 or SWE_RS06370 or SWE_RS06375) | -
Glycerol Transport via Channel | Glycerol [cytosol] <=> Glycerol [extracellular space] | several | - | SWE_RS07885 | -
Glycyl-L-glutamine transport via ABC system | ATP [cytosol] + Glycyl-L-glutamine [extracellular space] + H2O [cytosol] => ADP [cytosol] + Glycyl-L-glutamine [cytosol] + H+ [cytosol] + phosphate [cytosol] | several | - | (SWE_RS06385 or SWE_RS06365) or (SWE_RS06395 or SWE_RS06355) or (SWE_RS06360 or SWE_RS06380) or SWE_RS14010 or (SWE_RS16340 or SWE_RS06375 or SWE_RS06370) | -
Glycyl-L-glutamate transport via ABC system | ATP [cytosol] + Glycyl-L-glutamate [extracellular space] + H2O [cytosol] => ADP [cytosol] + Glycyl-L-glutamate [cytosol] + H+ [cytosol] + phosphate [cytosol] | several | - | (SWE_RS06385 or SWE_RS06365) or (SWE_RS06355 or SWE_RS06395) or (SWE_RS06360 or SWE_RS06380) or SWE_RS14010 or (SWE_RS16340 or SWE_RS06370 or SWE_RS06375) | -
Transport of Glycylleucine by the Apical Pept1 Amino Acid Transporters | Glycylleucine [extracellular space] + H+ [extracellular space] => Glycylleucine [cytosol] + H+ [cytosol] | several | - | (SWE_RS06365 or SWE_RS06385) or (SWE_RS06355 or SWE_RS06395) or (SWE_RS06380 or SWE_RS06360) or SWE_RS14010 or (SWE_RS16340 or SWE_RS06375 or SWE_RS06370) | -
Glycyl-L-methionine transport via ABC system | ATP [cytosol] + Glycyl-L-methionine [extracellular space] + H2O [cytosol] => ADP [cytosol] + Glycyl-L-methionine [cytosol] + H+ [cytosol] + phosphate [cytosol] | several | - | (SWE_RS06385 or SWE_RS06365) or (SWE_RS06395 or SWE_RS06355) or (SWE_RS06360 or SWE_RS06380) or SWE_RS14010 or (SWE_RS06370 or SWE_RS06375 or SWE_RS16340) | -
Glycyl-L-phenylalanine transport via ABC system | ATP [cytosol] + Glycylphenylalanine [extracellular space] + H2O [cytosol] => ADP [cytosol] + Glycylphenylalanine [cytosol] + H+ [cytosol] + phosphate [cytosol] | several | - | (SWE_RS06365 or SWE_RS06385) or (SWE_RS06355 or SWE_RS06395) or (SWE_RS06380 or SWE_RS06360) or SWE_RS14010 or (SWE_RS06370 or SWE_RS06375 or SWE_RS16340) | -